One subsystem of AGORA2 Lachnospiraceae bacterium 3 1 57FAA CT1, a genome-scale metabolic model of Lachnospiraceae bacterium 3 1 57FAA CT1, version 2.01: 46 reactions and 44 genes.
Reactions are grouped by the subsystem they have in other AGORA2 strains.

1. Adenylate Kinase, EC 2.7.4.3
   AMP + ATP <=> 2 ADP  (cytoplasm)
   Genes: HMPREF0994_RS20080

2. ADPribose Diphosphatase, EC 3.6.1.13
   ADPribose + H2O => AMP + 2 H+ + alpha-D-Ribose 5-phosphate  (cytoplasm)
   Genes: HMPREF0994_RS17185 or HMPREF0994_RS28330 or HMPREF0994_RS31570

3. Adenylosuccinate Synthase, EC 6.3.4.4
   L-aspartate + GTP + IMP => N6-(1,2-Dicarboxyethyl)-AMP + GDP + 2 H+ + phosphate  (cytoplasm)
   Genes: HMPREF0994_RS08765

4. 3, 5-Bisphosphate Nucleotidase, EC 3.1.3.7, 3.1.3.97
   H2O + adenosine 3,5-bismonophosphate(4-) => AMP + phosphate  (cytoplasm)

5. ATPcytidine 5-Phosphotransferase, EC 2.7.1.213, 2.7.1.48
   ATP + Cytidine => ADP + CMP + H+  (cytoplasm)
   Genes: HMPREF0994_RS05940

6. cytidine kinase (GTP), EC 2.7.1.213, 2.7.1.48
   Cytidine + GTP => CMP + GDP + H+  (cytoplasm)
   Genes: HMPREF0994_RS05940

7. ITPcytidine 5-phosphotransferase, EC 2.7.4.14
   Cytidine + ITP(3-) => CMP + H+ + IDP(3-)  (cytoplasm)
   Genes: HMPREF0994_RS10580 or HMPREF0994_RS03580 or HMPREF0994_RS13445 or HMPREF0994_RS01255 or HMPREF0994_RS31495 or HMPREF0994_RS06720 or HMPREF0994_RS15200 or HMPREF0994_RS14720 or HMPREF0994_RS31485 or HMPREF0994_RS06725

8. Cytidylate Kinase (CMP), EC 2.7.4.14, 2.7.4.25
   ATP + CMP <=> ADP + CDP  (cytoplasm)
   Genes: HMPREF0994_RS31485 or HMPREF0994_RS14720 or HMPREF0994_RS06725 or HMPREF0994_RS06720 or HMPREF0994_RS15200 or HMPREF0994_RS31495 or HMPREF0994_RS01255 or HMPREF0994_RS10580 or HMPREF0994_RS13445 or HMPREF0994_RS03580

9. Ribonucleoside-Diphosphate Reductase (CDP), EC 1.17.4.1
   CDP + Reduced thioredoxin => dCDP + H2O + Oxidized thioredoxin  (cytoplasm)
   Genes: HMPREF0994_RS29290 or HMPREF0994_RS29285

10. Cytidylate Kinase (dCMP), EC 2.7.4.13, 2.7.4.14, 2.7.4.25
   ATP + dCMP <=> ADP + dCDP  (cytoplasm)
   Genes: HMPREF0994_RS06720 or HMPREF0994_RS15200 or HMPREF0994_RS14720 or HMPREF0994_RS31485 or HMPREF0994_RS06725 or HMPREF0994_RS10580 or HMPREF0994_RS13445 or HMPREF0994_RS03580 or HMPREF0994_RS31495 or HMPREF0994_RS01255

11. Deoxyguanylate Kinase (dGMP:ATP), EC 2.7.4.12, 2.7.4.13, 2.7.4.8
   ATP + dGMP <=> ADP + dGDP  (cytoplasm)
   Genes: HMPREF0994_RS28285 or HMPREF0994_RS23955

12. Deoxyuridine Phosphorylase, EC 2.4.2.1, 2.4.2.2, 2.4.2.3, 2.4.2.4
   Deoxyuridine + phosphate <=> 2-Deoxy-D-ribose 1-phosphate + uracil  (cytoplasm)
   Genes: HMPREF0994_RS10195 or HMPREF0994_RS03385

13. IMP Dehydrogenase, EC 1.1.1.205
   H2O + IMP + NAD+ => H+ + NADH + Xanthosine 5-phosphate  (cytoplasm)
   Genes: HMPREF0994_RS12230 or HMPREF0994_RS06715 or HMPREF0994_RS10505

14. GMP Synthase, EC 6.3.5.2
   ATP + L-glutamine + H2O + Xanthosine 5-phosphate => AMP + L-glutamate + GMP + 2 H+ + Diphosphate  (cytoplasm)
   Genes: HMPREF0994_RS29980 or HMPREF0994_RS21380 or HMPREF0994_RS18410 or HMPREF0994_RS04120

15. Guanylate Kinase (GMP:ATP), EC 2.7.4.8
   ATP + GMP <=> ADP + GDP  (cytoplasm)
   Genes: HMPREF0994_RS23955 or HMPREF0994_RS28285

16. guanylate kinase (GMPdATP), EC 2.7.4.8
   dATP + GMP <=> dADP + GDP  (cytoplasm)
   Genes: HMPREF0994_RS23955 or HMPREF0994_RS28285

17. ATP:AMP Phosphotransferase Ec:2.7.4.11
   ATP + dAMP(2-) <=> ADP + dADP  (cytoplasm)
   Genes: HMPREF0994_RS20080

18. 5-Nucleotidase (GMP), EC 3.1.3.5
   GMP + H2O => Guanosine + phosphate  (cytoplasm)
   Genes: HMPREF0994_RS24530 or HMPREF0994_RS17600 or HMPREF0994_RS09345

19. Guanosine ribohydrolase, EC 3.2.2.1
   Guanosine + H2O => Guanine + D-ribose  (cytoplasm)
   Genes: HMPREF0994_RS30090 or HMPREF0994_RS18825 or HMPREF0994_RS02365 or HMPREF0994_RS18715

20. 5-Nucleotidase (XMP), EC 3.1.3.5
   H2O + Xanthosine 5-phosphate => phosphate + xanthosine  (cytoplasm)
   Genes: HMPREF0994_RS24530 or HMPREF0994_RS17600 or HMPREF0994_RS09345

21. Purine-Nucleoside Phosphorylase (Xanthosine), EC 2.4.2.-, 2.4.2.1
   phosphate + xanthosine <=> alpha-D-Ribose 1-phosphate + Xanthine  (cytoplasm)
   Genes: HMPREF0994_RS10195 or HMPREF0994_RS03385

22. Purine-Nucleoside Phosphorylase (Adenosine), EC 2.4.2.1
   Adenosine + phosphate <=> Adenine + alpha-D-Ribose 1-phosphate  (cytoplasm)
   Genes: HMPREF0994_RS10195 or HMPREF0994_RS03385

23. Xanthosine hydrolase, EC 3.2.2.8
   H2O + xanthosine => D-ribose + Xanthine  (cytoplasm)
   Genes: HMPREF0994_RS02365 or HMPREF0994_RS18715 or HMPREF0994_RS30090 or HMPREF0994_RS18825

24. Inosine hydrolase, EC 3.2.2.8
   H2O + Inosine => Hypoxanthine + D-ribose  (cytoplasm)
   Genes: HMPREF0994_RS30090 or HMPREF0994_RS18825 or HMPREF0994_RS18715 or HMPREF0994_RS02365

25. Nucleoside-Diphosphate Kinase (ATP:GDP), EC 2.7.4.6
   ATP + GDP <=> ADP + GTP  (cytoplasm)

26. Nucleoside-Diphosphate Kinase (ATP:UDP), EC 2.7.4.6
   ATP + UDP <=> ADP + UTP  (cytoplasm)

27. CTP Synthase (NH3), EC 6.3.4.2
   ATP + Ammonium + UTP => ADP + CTP + 2 H+ + phosphate  (cytoplasm)
   Genes: HMPREF0994_RS15725

28. dCTP deaminase, EC 3.5.4.13
   CTP + H2O + H+ => Ammonium + UTP  (cytoplasm)
   Genes: HMPREF0994_RS31635

29. UTPcytidine 5-phosphotransferase, EC 2.7.1.48
   Cytidine + UTP => CMP + H+ + UDP  (cytoplasm)
   Genes: HMPREF0994_RS05940

30. ribonucleoside-triphosphate reductase (UTP), EC 1.17.4.2
   Reduced thioredoxin + UTP => dUTP + H2O + Oxidized thioredoxin  (cytoplasm)
   Genes: HMPREF0994_RS31200 or HMPREF0994_RS03300

31. ribonucleoside-triphosphate reductase (CTP), EC 1.17.4.2
   CTP + Reduced thioredoxin => dCTP + H2O + Oxidized thioredoxin  (cytoplasm)
   Genes: HMPREF0994_RS31200 or HMPREF0994_RS03300

32. dCTP deaminase, EC 3.5.4.13
   dCTP + H2O + H+ => dUTP + Ammonium  (cytoplasm)
   Genes: HMPREF0994_RS31635

33. 5-Nucleotidase (dAMP), EC 3.1.3.5, 3.1.3.89
   dAMP(2-) + H2O => 2-deoxyadenosine + phosphate  (cytoplasm)
   Genes: HMPREF0994_RS09345 or HMPREF0994_RS17600 or HMPREF0994_RS24530

34. 5-Nucleotidase (AMP), EC 3.1.3.5
   AMP + H2O => Adenosine + phosphate  (cytoplasm)
   Genes: HMPREF0994_RS17600 or HMPREF0994_RS24530 or HMPREF0994_RS09345

35. 5-Nucleotidase (dGMP), EC 3.1.3.5, 3.1.3.89
   dGMP + H2O => Deoxyguanosine + phosphate  (cytoplasm)
   Genes: HMPREF0994_RS09345 or HMPREF0994_RS17600 or HMPREF0994_RS24530

36. Ribonucleoside-Diphosphate Reductase (ADP), EC 1.17.4.1
   ADP + Reduced thioredoxin => dADP + H2O + Oxidized thioredoxin  (cytoplasm)
   Genes: HMPREF0994_RS29290 or HMPREF0994_RS29285

37. Ribonucleoside-Diphosphate Reductase (GDP), EC 1.17.4.1
   GDP + Reduced thioredoxin => dGDP + H2O + Oxidized thioredoxin  (cytoplasm)
   Genes: HMPREF0994_RS29290 or HMPREF0994_RS29285

38. Ribonucleoside-Diphosphate Reductase (UDP), EC 1.17.4.1
   Reduced thioredoxin + UDP => dUDP + H2O + Oxidized thioredoxin  (cytoplasm)
   Genes: HMPREF0994_RS29290 or HMPREF0994_RS29285

39. ribonucleoside-triphosphate reductase (ATP), EC 1.17.4.2
   ATP + Reduced thioredoxin => dATP + H2O + Oxidized thioredoxin  (cytoplasm)
   Genes: HMPREF0994_RS31200 or HMPREF0994_RS03300

40. ribonucleoside-triphosphate reductase (GTP), EC 1.17.4.2
   GTP + Reduced thioredoxin => dGTP + H2O + Oxidized thioredoxin  (cytoplasm)
   Genes: HMPREF0994_RS03300 or HMPREF0994_RS31200

41. Nucleoside triphosphate tripolyhydrolase, EC 3.1.5.1
   dGTP + H2O => Deoxyguanosine + triphosphate(5-)  (cytoplasm)
   Genes: HMPREF0994_RS16030 or HMPREF0994_RS31515 or HMPREF0994_RS05965

42. adenylate kinase (Inorganic triphosphate), EC 2.7.4.3
   AMP + triphosphate(5-) <=> ADP + Diphosphate  (cytoplasm)
   Genes: HMPREF0994_RS20080

43. Thymidylate Synthase, EC 2.1.1.45
   dUMP + 5,10-Methylenetetrahydrofolate => 7,8-Dihydrofolate + dTMP  (cytoplasm)
   Genes: HMPREF0994_RS09140

44. DTMP Kinase, EC 2.7.4.12, 2.7.4.13, 2.7.4.9
   ATP + dTMP => ADP + dTDP  (cytoplasm)

45. Nucleoside-Diphosphate Kinase (ATP:dTDP), EC 2.7.4.6
   ATP + dTDP <=> ADP + dTTP  (cytoplasm)

46. UMP Kinase, EC 2.7.4.14, 2.7.4.22, 2.7.4.4
   ATP + UMP <=> ADP + UDP  (cytoplasm)

Genes: HMPREF0994_RS20080, HMPREF0994_RS17185, HMPREF0994_RS28330, HMPREF0994_RS31570, HMPREF0994_RS08765, HMPREF0994_RS15725, HMPREF0994_RS05940, HMPREF0994_RS10580, HMPREF0994_RS03580, HMPREF0994_RS13445, HMPREF0994_RS01255, HMPREF0994_RS31495, HMPREF0994_RS06720, HMPREF0994_RS15200, HMPREF0994_RS14720, HMPREF0994_RS31485, HMPREF0994_RS06725, HMPREF0994_RS31635, HMPREF0994_RS28285, HMPREF0994_RS23955, HMPREF0994_RS10195, HMPREF0994_RS03385, HMPREF0994_RS29980, HMPREF0994_RS21380, HMPREF0994_RS18410, HMPREF0994_RS04120, HMPREF0994_RS30090, HMPREF0994_RS18825, HMPREF0994_RS02365, HMPREF0994_RS18715, HMPREF0994_RS12230, HMPREF0994_RS06715, HMPREF0994_RS10505, HMPREF0994_RS24530, HMPREF0994_RS17600, HMPREF0994_RS09345, HMPREF0994_RS16030, HMPREF0994_RS31515, HMPREF0994_RS05965, HMPREF0994_RS29290, HMPREF0994_RS29285, HMPREF0994_RS31200, HMPREF0994_RS03300, HMPREF0994_RS09140

Subsystem: Nucleotide interconversion